Tropane, piperidine and pyridine alkaloid biosynthesis in Staphylococcus aureus (strain Mu3 / ATCC 700698)
Subsystem of Path2Models BMID000000141219, a genome-scale metabolic model of Staphylococcus aureus (strain Mu3 / ATCC 700698). It holds 2 reactions and 2 genes.
The model assigns no subsystems; reactions are grouped by the KEGG pathway of their KEGG reaction, so a group may be only a fragment of its pathway. Arrows are two-way because the pipeline did not curate directions.

reaction | equation | compartment | EC | gene rule | PMID
MNXR32168_i: L-Phenylalanine:2-oxoglutarate aminotransferase | 2-oxoglutarate + L-phenylalanine ⇌ keto-phenylpyruvate + L-glutamate | intracellular | 2.6.1.1, 2.6.1.24, 2.6.1.42, 2.6.1.5, 2.6.1.57, 2.6.1.58, 2.6.1.60, 2.6.1.7, 2.6.1.9 | SAHV_0721 or SAHV_2661 | -
MNXR8072_i: L-phenylalanine:pyruvate aminotransferase | pyruvate + L-phenylalanine ⇌ keto-phenylpyruvate + L-alanine zwitterion | intracellular | 2.6.1.58 | SAHV_0721 or SAHV_2661 | -